Pathway: 2-Oxocarboxylic acid metabolism - Candidatus Micrarchaeum sp. A_DKE
KEGG pathway miy01210
Organism: Candidatus Micrarchaeum sp. A_DKE (Prokaryotes > Archaea > Microcaldota > Micrarchaeum)
Genes are placed on KEGG's reference pathway by orthology. The organism may not use every step.
Only part of this genome's gene assignments is listed here.
Class: Pathway map

[Citrate cycle, first carbon oxidation, oxaloacetate => 2-oxoglutarate (module M00010, complete in this genome)]
(1) Oxaloacetate + Acetyl-CoA => Citrate. Citrate + CoA <=> Acetyl-CoA + H2O + Oxaloacetate (R00351, EC 2.3.3.1). Catalysed by citrate synthase: gltA_2 (Micr_00026).
(2) Citrate => Isocitrate. Citrate <=> cis-Aconitate + H2O (R01325, EC 4.2.1.3). Catalysed by aconitate hydratase: hacA_3 (Micr_00025). Then: Isocitrate <=> cis-Aconitate + H2O (R01900, EC 4.2.1.3). Catalysed by aconitate hydratase: hacA_3. Alternatively: Citrate <=> Isocitrate (R01324, EC 4.2.1.3). Catalysed by aconitate hydratase: hacA_3.
(3) Isocitrate => 2-Oxoglutarate. Isocitrate + NADP+ <=> Oxalosuccinate + NADPH + H+ (R01899, EC 1.1.1.42). Catalysed by isocitrate dehydrogenase: icd_2 (Micr_00902). Then: Oxalosuccinate <=> 2-Oxoglutarate + CO2 (R00268, EC 1.1.1.42). Catalysed by isocitrate dehydrogenase: icd_2. Alternatively: Isocitrate + NADP+ <=> 2-Oxoglutarate + CO2 + NADPH + H+ (R00267, EC 1.1.1.42). Catalysed by isocitrate dehydrogenase: icd_2.

[Further reactions]
(R)-2,3-Dihydroxy-3-methylbutanoate => 3-Methyl-2-oxobutanoic acid. (R)-2,3-Dihydroxy-3-methylbutanoate <=> 3-Methyl-2-oxobutanoic acid + H2O (R04441, EC 4.2.1.9). Catalysed by dihydroxy-acid dehydratase: Micr_00460.
3-Methyl-2-oxobutanoic acid <=> L-Valine. L-Valine + 2-Oxoglutarate <=> 3-Methyl-2-oxobutanoic acid + L-Glutamate (R01214, EC 2.6.1.42). Catalysed by branched-chain amino acid aminotransferase: Micr_00209.
(R)-2,3-Dihydroxy-3-methylpentanoate => (S)-3-Methyl-2-oxopentanoic acid. (R)-2,3-Dihydroxy-3-methylpentanoate <=> (S)-3-Methyl-2-oxopentanoic acid + H2O (R05070, EC 4.2.1.9). Catalysed by dihydroxy-acid dehydratase: Micr_00460.
(S)-3-Methyl-2-oxopentanoic acid <=> L-Isoleucine. L-Isoleucine + 2-Oxoglutarate <=> (S)-3-Methyl-2-oxopentanoic acid + L-Glutamate (R02199, EC 2.6.1.42). Catalysed by branched-chain amino acid aminotransferase: Micr_00209.
2-Oxoglutarate <=> L-Glutamate. L-Alanine + 2-Oxoglutarate <=> Pyruvate + L-Glutamate (R00258, EC 2.6.1.2). Catalysed by alanine-synthesizing transaminase: Micr_00963.
2-Oxoglutarate => Succinyl-CoA. 2 Reduced ferredoxin + Succinyl-CoA + CO2 + 2 H+ <=> 2 Oxidized ferredoxin + 2-Oxoglutarate + CoA (R01197, EC 1.2.7.11, 1.2.7.3). Catalysed by 2-oxoglutarate/2-oxoacid ferredoxin oxidoreductase subunit alpha: korA_3 (Micr_00474); 2-oxoglutarate/2-oxoacid ferredoxin oxidoreductase subunit beta: korB_3 (Micr_00473).
2-Oxoglutarate => Succinyl-CoA. 2-Oxoglutarate + CoA + NAD+ <=> Succinyl-CoA + CO2 + NADH + H+ (R08549, EC 1.2.1.105). Catalysed by dihydrolipoyl dehydrogenase: lpdA_4 (Micr_00703).
2-Oxoadipate => Glutaryl-CoA. 2-Oxoadipate + CoA + NAD+ <=> Glutaryl-CoA + CO2 + NADH + H+ (R01933, EC 1.2.1.-). Catalysed by dihydrolipoyl dehydrogenase: lpdA_4.
Pyruvate => Acetyl-CoA. Pyruvate + CoA + NAD+ <=> Acetyl-CoA + CO2 + NADH + H+ (R00209, EC 1.2.1.104). Catalysed by pyruvate dehydrogenase E1 component subunit alpha: Micr_00700; pyruvate dehydrogenase E1 component subunit beta: Micr_00701; dihydrolipoyl dehydrogenase: lpdA_4; pyruvate dehydrogenase E2 component (dihydrolipoyllysine-residue acetyltransferase): Micr_00702.
Pyruvate => Acetyl-CoA. 2 Reduced ferredoxin + Acetyl-CoA + CO2 + 2 H+ <=> 2 Oxidized ferredoxin + Pyruvate + CoA (R01196, EC 1.2.7.11). Catalysed by 2-oxoglutarate/2-oxoacid ferredoxin oxidoreductase subunit alpha: korA_3; 2-oxoglutarate/2-oxoacid ferredoxin oxidoreductase subunit beta: korB_3.
3-Methyl-2-oxobutanoic acid => 2-Methylpropanoyl-CoA. 3-Methyl-2-oxobutanoic acid + CoA + NAD+ <=> 2-Methylpropanoyl-CoA + CO2 + NADH + H+ (R01210, EC 1.2.1.25). Catalysed by dihydrolipoyl dehydrogenase: lpdA_4.
2-Oxobutanoate <=> (S)-2-Aminobutanoate. (S)-2-Aminobutanoate + 2-Oxoglutarate <=> 2-Oxobutanoate + L-Glutamate (R10991, EC 2.6.1.42). Catalysed by branched-chain amino acid aminotransferase: Micr_00209.
(S)-3-Methyl-2-oxopentanoic acid => (S)-2-Methylbutanoyl-CoA. (S)-3-Methyl-2-oxopentanoic acid + CoA + NAD+ <=> (S)-2-Methylbutanoyl-CoA + CO2 + NADH + H+ (R03171, EC 1.2.1.25). Catalysed by dihydrolipoyl dehydrogenase: lpdA_4.
4-Methyl-2-oxopentanoate <=> L-Leucine. L-Leucine + 2-Oxoglutarate <=> 4-Methyl-2-oxopentanoate + L-Glutamate (R01090, EC 2.6.1.42). Catalysed by branched-chain amino acid aminotransferase: Micr_00209.
4-Methyl-2-oxopentanoate => 3-Methylbutanoyl-CoA. 4-Methyl-2-oxopentanoate + CoA + NAD+ <=> 3-Methylbutanoyl-CoA + CO2 + NADH + H+ (R01651, EC 1.2.1.25). Catalysed by dihydrolipoyl dehydrogenase: lpdA_4.
Links 2-Oxo-5-methylthiopentanoic acid and Homomethionine. 2-Oxo-5-methylthiopentanoic acid + L-Amino acid <=> Homomethionine + 2-Oxo acid (R08622, EC 2.6.1.-). Catalysed by branched-chain amino acid aminotransferase: Micr_00209.
Links 2-Oxo-6-methylthiohexanoic acid and Dihomomethionine. 2-Oxo-6-methylthiohexanoic acid + L-Amino acid <=> Dihomomethionine + 2-Oxo acid (R08626, EC 2.6.1.-). Catalysed by branched-chain amino acid aminotransferase: Micr_00209.

[Modules complete in this genome]
Citrate cycle, first carbon oxidation, oxaloacetate => 2-oxoglutarate (M00010)
Pyruvate oxidation, pyruvate => acetyl-CoA (M00307)
